One subsystem of Lactobacillus coryniformis subsp. coryniformis KCTC 3167 = DSM 20001 (Tjmoutinho/Lactobacillus), a genome-scale metabolic model of Loigolactobacillus coryniformis subsp. coryniformis KCTC 3167 = DSM 20001: 7 reactions and 5 genes.
The model file names no subsystems; reactions are grouped by the subsystem or pathway that their identifiers have in BiGG, VMH, KEGG or MetaCyc, so a group may be only a fragment of its pathway.

- ATP + L-Lysine + UDP-N-acetylmuramoyl-L-alanyl-D-glutamate <=> ADP + Phosphate + H+ + UDP-N-acetylmuramoyl-L-alanyl-D-glutamyl-L-lysine in the cytosol. UDP-N-acetylmuramoyl-L-alanyl-D-glutamate:L-lysine gamma-ligase (ADP-forming) (EC 6.3.2.7), encoded by 913848_._7_._peg_._1746.
- H2O + Bactoprenyl diphosphate => Phosphate + 2 H+ + Undecaprenylphosphate in the cytosol. Undecaprenyl-diphosphate phosphohydrolase (EC 3.6.1.27), encoded by 913848_._7_._peg_._2844.
- Undecaprenylphosphate + UDPMurAc(oyl-L-Ala-D-gamma-Glu-L-Lys-D-Ala-D-Ala) <=> UMP + MurAc(oyl-L-Ala-D-gamma-Glu-L-Lys-D-Ala-D-Ala)-diphospho- undecaprenol in the cytosol. UDPMurAc(oyl-L-Ala-D-gamma-Glu-L-Lys-D-Ala-D-Ala):undecaprenyl-phosphate phospho-N-acetylmuramoyl-pentapeptide-transferase (EC 2.7.8.13), encoded by 913848_._7_._peg_._1269.
- Undecaprenylphosphate + UDP-N-acetylmuramoyl-L-alanyl-D-glutamyl-6-carboxy-L-lysyl-D-alanyl- D-alanine <=> UMP + Undecaprenyl-diphospho-N-acetylmuramoyl-L-alanyl-D-glutamyl-meso-2-6-diaminopimeloyl-D-alanyl-D-alanine in the cytosol. UDP-N-acetylmuramoyl-L-alanyl-gamma-D-glutamyl-meso-2,6-diaminopimeloyl-D-alanyl-D-alanine:undecaprenyl-phosphate phospho-N-acetylmuramoyl-pentapeptide-transferase (EC 2.7.8.13), encoded by 913848_._7_._peg_._1269.
- UDP-N-acetylglucosamine + Undecaprenyl-diphospho-N-acetylmuramoyl-L-alanyl-D-glutamyl-meso-2-6-diaminopimeloyl-D-alanyl-D-alanine <=> UDP + Undecaprenyl-diphospho-N-acetylmuramoyl--N-acetylglucosamine-L-ala-D-glu-meso-2-6-diaminopimeloyl-D-ala-D-ala in the cytosol. UDP-N-acetyl-D-glucosamine:undecaprenyl-diphospho-N-acetylmuramoyl-L-alanyl-gamma-D-glutamyl-meso-2,6-diaminopimeloyl-D-alanyl-D-alanine 4-beta-N-acetylglucosaminlytransferase (EC 2.4.1.227), encoded by 913848_._7_._peg_._1271.
- UDP-N-acetylglucosamine + MurAc(oyl-L-Ala-D-gamma-Glu-L-Lys-D-Ala-D-Ala)-diphospho- undecaprenol <=> UDP + Undecaprenyl-diphospho-N-acetylmuramoyl-(N-acetylglucosamine)-L-alanyl-gamma-D-glutamyl-L-lysyl-D-alanyl-D-alanine in the cytosol. UDP-N-acetyl-D-glucosamine:N-acetyl-alpha-D-muramyl(oyl-L-Ala-gamma-D-Glu-L-Lys-D-Ala-D-Ala)-diphosphoundecaprenol 4-beta-N-acetylglucosaminlytransferase (EC 2.4.1.227), encoded by 913848_._7_._peg_._1271.
- ATP + NH3 + Undecaprenyl-diphospho-N-acetylmuramoyl-(N-acetylglucosamine)-L-alanyl-gamma-D-glutamyl-L-lysyl-D-alanyl-D-alanine => ADP + Phosphate + H+ + Undecaprenyl-diphospho-N-acetylmuramoyl-(N-acetylglucosamine)-L-alanyl-D-isoglutaminyl-L-lysyl-D-alanyl-D-alanine in the cytosol. Undecaprenyl-diphospho-N-acetylmuramoyl-(N-acetylglucosamine)-L-alanyl-gamma-D-glutamyl-L-lysyl-D-alanyl-D-alanine:ammonia ligase (ADP-forming) (EC 6.3.5.-), encoded by 913848_._7_._peg_._1738.

Subsystem: Peptidoglycan biosynthesis